Model Exported from COBRA Toolbox (hongzhonglu/yeast_GEM_multi_omics_analysis): Complex alcohol metabolism
Organism: Saccharomyces cerevisiae S288C
16 reactions and 14 genes.

reaction | equation | compartment | EC | gene rule | PMID
r_0062: 3-methyl-2-oxobutanoate decarboxylase | 3-methyl-2-oxobutanoate + H+ → CO2 + isobutyraldehyde | cytoplasm | - | PDC6 or PDC1 or PDC5 | -
r_0182: aldehyde dehydrogenase (isobutyl alcohol, NAD) | H+ + isobutyraldehyde + NADH → isobutanol + NAD | cytoplasm | - | ADH5 or SFA1 or ADH1 | -
r_0161: alcohol acetyltransferase (isobutyl alcohol) | acetyl-CoA + isobutanol → CoA + isobutyl acetate | cytoplasm | - | ATF2 or ATF1 | -
r_0184: aldehyde dehydrogenase (isobutyl alcohol, NADP) | H+ + isobutyraldehyde + NADPH → isobutanol + NADP(+) | cytoplasm | - | ADH7 or ADH6 | -
r_0064: 3-methyl-2-oxopentanoate decarboxylase | (S)-3-methyl-2-oxopentanoate + H+ → 2-methylbutanal + CO2 | cytoplasm | - | THI3 or PDC6 or PDC1 or PDC5 | -
r_0166: aldehyde dehydrogenase (2-methylbutanol, NAD) | 2-methylbutanal + H+ + NADH → 2-methylbutanol + NAD | cytoplasm | - | ADH5 or SFA1 or ADH1 | -
r_0158: alcohol acetyltransferase (2-methylbutanol) | 2-methylbutanol + acetyl-CoA → 2-methylbutyl acetate + CoA | cytoplasm | - | ATF2 or ATF1 | -
r_0168: aldehyde dehydrogenase (2-methylbutanol, NADP) | 2-methylbutanal + H+ + NADPH → 2-methylbutanol + NADP(+) | cytoplasm | - | ADH7 or YPR1 or ADH6 | -
r_0159: alcohol acetyltransferase (ethanol) | acetyl-CoA + ethanol → CoA + ethyl acetate | cytoplasm | - | ATF2 or ATF1 | -
r_0162: alcohol acetyltransferase (phenylethanol alcohol) | 2-phenylethanol + acetyl-CoA → CoA + phenethyl acetate | cytoplasm | - | ATF2 or ATF1 | -
r_0167: aldehyde dehydrogenase (2-methylbutanol, NAD) | 2-methylbutanal + H+ + NADH → 2-methylbutanol + NAD | cytoplasm | - | ADH4 or ADH3 | -
r_0179: aldehyde dehydrogenase (isoamyl alcohol, NAD) | 3-methylbutanal + H+ + NADH → isoamylol + NAD | cytoplasm | - | ADH5 or SFA1 or ADH1 | -
r_0160: alcohol acetyltransferase (isoamyl alcohol) | acetyl-CoA + isoamylol → CoA + isoamyl acetate | cytoplasm | - | ATF2 or ATF1 | -
r_0180: aldehyde dehydrogenase (isoamyl alcohol, NAD) | 3-methylbutanal + H+ + NADH → isoamylol + NAD | cytoplasm | - | ADH4 or ADH3 | -
r_0181: aldehyde dehydrogenase (isoamyl alcohol, NADP) | 3-methylbutanal + H+ + NADPH → isoamylol + NADP(+) | cytoplasm | - | ADH7 or ADH6 | -
r_0183: aldehyde dehydrogenase (isobutyl alcohol, NAD) | H+ + isobutyraldehyde + NADH → isobutanol + NAD | cytoplasm | - | ADH4 or ADH3 | -